One subsystem of Lactobacillus reuteri strain 121 (Tjmoutinho/Lactobacillus), a genome-scale metabolic model of Limosilactobacillus reuteri: 4 reactions and 2 genes.
The model file names no subsystems; reactions are grouped by the subsystem or pathway that their identifiers have in BiGG, VMH, KEGG or MetaCyc, so a group may be only a fragment of its pathway.

reaction | equation | compartment | EC | gene rule | PMID
rxn07875 | H2O + NAD + Geranial <=> NADH + 2 H+ + Geranic acid | cytosol | 1.2.1.-, 1.2.1.86 | 1598_._276_._peg_._930 | -
rxn07876 | H2O + NAD + (R)-(+)-Citronellal <=> NADH + 2 H+ + Citronellate | cytosol | 1.2.1.- | 1598_._276_._peg_._930 | -
rxn07885 | H2O + NAD + (S)-(-)-Citronellal <=> NADH + 2 H+ + Citronellate | cytosol | 1.2.1.- | 1598_._276_._peg_._930 | -
3-hydroxy-5-methylhex-4-enoyl-CoA:NAD+ oxidoreductase | NAD + 3-Hydroxy-5-methylhex-4-enoyl-CoA <=> NADH + H+ + 5-Methyl-3-oxo-4-hexenoyl-CoA | cytosol | 1.1.1.35 | 1598_._276_._peg_._1522 | -

Genes: 1598_._276_._peg_._930, 1598_._276_._peg_._1522

Subsystem: Geraniol degradation